Transport in Hungatella hathewayi DSM 13479
Subsystem of EMBL GEMs Hungatella hathewayi DSM 13479, a genome-scale metabolic model of Hungatella hathewayi DSM 13479. It holds 97 reactions and 141 genes.
The model file names no subsystems; reactions are grouped by the subsystem or pathway that their identifiers have in BiGG, VMH, KEGG or MetaCyc, so a group may be only a fragment of its pathway.

1. 2  hydroxymethyl phenol transport inout via proton symport
   H+ [extracellular space] + 2 Hydroxymethyl phenol [extracellular space] <-> H+ [cytosol] + 2 Hydroxymethyl phenol [cytosol]

2. L arabinitol transport via passive diffusion
   L Arabinitol [extracellular space] <-> L Arabinitol [cytosol]

3. 4 aminobenzoate extracellular to cytosol
   4-Aminobenzoate [extracellular space] <-> 4-Aminobenzoate [cytosol]

4. L-alanine transport via ABC system
   ATP [cytosol] + H2O [cytosol] + L-Alanine [extracellular space] -> ADP [cytosol] + L-Alanine [cytosol] + H+ [cytosol] + Phosphate [cytosol]
   Genes: NQ487_RS15280 [WP_006776052_1] and NQ487_RS15270 [WP_006776054_1] and NQ487_RS15265 [WP_006776055_1] and NQ487_RS15260 [WP_006776056_1] and NQ487_RS15275 [WP_039892877_1]

5. L-arabinose transport via ABC system, EC 3.6.3.17
   ATP [cytosol] + H2O [cytosol] + L-Arabinose [extracellular space] -> ADP [cytosol] + L-Arabinose [cytosol] + H+ [cytosol] + Phosphate [cytosol]
   Genes: NQ487_RS18765 [WP_006776741_1] or (WP_006771785.1 and NQ487_RS00325 [WP_006771786_1] and NQ487_RS00330 [WP_006771787_1])

6. L-arabinose transport via proton symport
   L-Arabinose [extracellular space] + H+ [extracellular space] <-> L-Arabinose [cytosol] + H+ [cytosol]
   Genes: NQ487_RS10030 [WP_006777068_1]

7. Arbutin transport via PEPPyr PTS
   Phosphoenolpyruvate [cytosol] + Arbutin [extracellular space] -> Arbutin 6-phosphate [cytosol] + Pyruvate [cytosol]
   Genes: ptsP [WP_006773141_1] and NQ487_RS07035 [WP_006774007_1] and NQ487_RS21290 [WP_022032859_1]

8. L aspartate reversible transport via proton symport
   L-Aspartate [extracellular space] + H+ [extracellular space] <-> L-Aspartate [cytosol] + H+ [cytosol]
   Genes: NQ487_RS24115 [WP_006772571_1]

9. Calcium efflux  via ABC system, EC 3.6.3, 3.6.3.8
   ATP [cytosol] + Calcium [cytosol] + H2O [cytosol] -> ADP [cytosol] + H+ [cytosol] + Phosphate [cytosol] + Calcium [extracellular space]
   Genes: NQ487_RS31280 [WP_006771590_1]

10. Cadmium transport out via ABC system, EC 3.6.3.46
   ATP [cytosol] + Cadmium [cytosol] + H2O [cytosol] -> ADP [cytosol] + H+ [cytosol] + Phosphate [cytosol] + Cadmium [extracellular space]
   Genes: NQ487_RS10335 [WP_006773055_1] or NQ487_RS21045 [WP_039892363_1]

11. Cellobiose transport via PEP:Pyr PTS
   Phosphoenolpyruvate [cytosol] + Cellobiose [extracellular space] -> Pyruvate [periplasm] + 6pgg c [cytosol]
   Genes: NQ487_RS25180 [WP_039892328_1]

12. Choline transport via ABC system
   ATP [cytosol] + H2O [cytosol] + Choline [extracellular space] -> ADP [cytosol] + Choline [cytosol] + H+ [cytosol] + Phosphate [cytosol]
   Genes: (NQ487_RS04755 [WP_006770781_1] and NQ487_RS28985 [WP_006773620_1]) or (NQ487_RS04755 [WP_006770781_1] and NQ487_RS28980 [WP_006773619_1] and NQ487_RS28985 [WP_006773620_1] and WP_085952160.1) or (NQ487_RS04755 [WP_006770781_1] and NQ487_RS28985 [WP_006773620_1] and WP_085952160.1 and NQ487_RS28995 [WP_085952161_1])

13. Choline sulfate transport in via ABC system
   ATP [cytosol] + H2O [cytosol] + Choline sulfate [extracellular space] -> ADP [cytosol] + H+ [cytosol] + Phosphate [cytosol] + Choline sulfate [cytosol]
   Genes: NQ487_RS04755 [WP_006770781_1] and NQ487_RS28980 [WP_006773619_1] and NQ487_RS28985 [WP_006773620_1] and WP_085952160.1

14. Citrate transport in via Ni complex
   Citrate [extracellular space] + H+ [extracellular space] + Nickel [extracellular space] -> Citrate [cytosol] + H+ [cytosol] + Nickel [cytosol]

15. COAt
   CoA [extracellular space] <-> CoA [cytosol]

16. Cytosine transport in via proton symport
   Cytosine [extracellular space] + H+ [extracellular space] -> Cytosine [cytosol] + H+ [cytosol]
   Genes: cytX [WP_006773515_1]

17. D-alanine transport via proton symport
   D-Alanine [extracellular space] + H+ [extracellular space] <-> D-Alanine [cytosol] + H+ [cytosol]
   Genes: NQ487_RS27200 [WP_006771707_1] or WP_006775346.1

18. Dodecanoate transport via proton symport
   Dodecanoate (n-C12:0) [periplasm] + H+ [periplasm] -> Dodecanoate (n-C12:0) [cytosol] + H+ [cytosol]

19. Dextrin transport in via proton symport
   H+ [extracellular space] + Dextrin [extracellular space] -> H+ [cytosol] + Dextrin [cytosol]

20. Dipeptide transport via ABC system  cgly
   ATP [cytosol] + H2O [cytosol] + Cys-Gly [extracellular space] -> ADP [cytosol] + Cys-Gly [cytosol] + H+ [cytosol] + Phosphate [cytosol]
   Genes: NQ487_RS01495 [WP_006772771_1] and NQ487_RS01490 [WP_006772772_1] and NQ487_RS01480 [WP_006772775_1] and NQ487_RS13770 [WP_006774708_1]

21. D-serine transport via proton symport
   H+ [extracellular space] + D-Serine [extracellular space] <-> H+ [cytosol] + D-Serine [cytosol]
   Genes: NQ487_RS27200 [WP_006771707_1]

22. Iron (II) transport via ABC system
   ATP [cytosol] + H2O [cytosol] + Fe2+ [extracellular space] -> ADP [cytosol] + Fe2+ [cytosol] + H+ [cytosol] + Phosphate [cytosol]
   Genes: WP_006771482.1 or obgE [WP_006777202_1] or (WP_006771482.1 and NQ487_RS12290 [WP_022032276_1]) or (WP_006773396.1 and NQ487_RS31940 [WP_022030060_1])

23. Folate transport via proton simport
   H+ [extracellular space] + Folate [extracellular space] <-> H+ [cytosol] + Folate [cytosol]

24. D-fructose transport via PEP:Pyr PTS
   Phosphoenolpyruvate [cytosol] + D-Fructose [extracellular space] -> D-Fructose 1-phosphate [cytosol] + Pyruvate [cytosol]
   Genes: NQ487_RS12155 [WP_039891806_1] or (NQ487_RS10200 [WP_002603149_1] and WP_006776485.1) or (NQ487_RS22925 [WP_006772457_1] and NQ487_RS22920 [WP_022033729_1]) or (ptsP [WP_006773141_1] and NQ487_RS21290 [WP_022032859_1] and NQ487_RS12155 [WP_039891806_1])

25. Fumarate reversible transport via symport
   Fumarate [extracellular space] + H+ [extracellular space] <-> Fumarate [cytosol] + H+ [cytosol]
   Genes: NQ487_RS28670 [WP_006771261_1]

26. D-galactose transport via ABC system, EC 3.6.3.17
   ATP [cytosol] + H2O [cytosol] + D-Galactose [extracellular space] -> ADP [cytosol] + D-Galactose [cytosol] + H+ [cytosol] + Phosphate [cytosol]
   Genes: NQ487_RS28480 [WP_006773429_1] or (NQ487_RS12040 [WP_006774045_1] and NQ487_RS12045 [WP_006774046_1] and NQ487_RS18835 [WP_039892689_1])

27. D-galactonate transport via proton symport, reversible
   D-Galactonate [extracellular space] + H+ [extracellular space] <-> D-Galactonate [cytosol] + H+ [cytosol]

28. Galactitol transport via PEP:Pyr PTS
   Phosphoenolpyruvate [cytosol] + Galactitol [extracellular space] -> Galactitol 1-phosphate [cytosol] + Pyruvate [cytosol]
   Genes: NQ487_RS25835 [WP_006770594_1] and NQ487_RS25850 [WP_006770597_1] and NQ487_RS25855 [WP_006770598_1]

29. Gamma butyrobetaine transport in via ABC system
   ATP [cytosol] + H2O [cytosol] + Gamma-butyrobetaine [extracellular space] -> ADP [cytosol] + Gamma-butyrobetaine [cytosol] + H+ [cytosol] + Phosphate [cytosol]
   Genes: NQ487_RS04755 [WP_006770781_1] and NQ487_RS28980 [WP_006773619_1] and NQ487_RS28985 [WP_006773620_1] and WP_085952160.1

30. D-glucose transport via ABC system, EC 3.6.3.17
   ATP [cytosol] + H2O [cytosol] + D-Glucose [extracellular space] -> ADP [cytosol] + D-Glucose [cytosol] + H+ [cytosol] + Phosphate [cytosol]
   Genes: (NQ487_RS12040 [WP_006774045_1] and NQ487_RS12045 [WP_006774046_1] and NQ487_RS18835 [WP_039892689_1]) or (NQ487_RS10560 [WP_006776421_1] and NQ487_RS10565 [WP_006776422_1] and NQ487_RS15025 [WP_006777003_1])

31. D gluconate transport via proton symport
   H+ [extracellular space] + D Gluconate [extracellular space] -> H+ [cytosol] + D Gluconate [cytosol]
   Genes: NQ487_RS25385 [WP_006773389_1]

32. D-gluconate transport via proton symport, reversible
   D-Gluconate [extracellular space] + H+ [extracellular space] <-> D-Gluconate [cytosol] + H+ [cytosol]
   Genes: WP_006771001.1 or NQ487_RS25385 [WP_006773389_1] or WP_039894226.1

33. D-glucose transport via PEP:Pyr PTS
   Phosphoenolpyruvate [cytosol] + D-Glucose [extracellular space] -> D-Glucose 6-phosphate [cytosol] + Pyruvate [cytosol]
   Genes: WP_039890272.1

34. L-glutamine transport via ABC system, EC 3.6.3.21
   ATP [cytosol] + H2O [cytosol] + L-Glutamine [extracellular space] -> ADP [cytosol] + L-Glutamine [cytosol] + H+ [cytosol] + Phosphate [cytosol]
   Genes: (NQ487_RS26255 [WP_006770689_1] and NQ487_RS26260 [WP_006770690_1] and NQ487_RS26265 [WP_006770691_1]) or (NQ487_RS17470 [WP_006776827_1] and NQ487_RS17465 [WP_006776828_1] and NQ487_RS17460 [WP_006776829_1] and NQ487_RS17475 [WP_039893418_1])

35. L-glutamate transport via ABC system, EC 3.6.3.21
   ATP [cytosol] + H2O [cytosol] + L-Glutamate [extracellular space] -> ADP [cytosol] + L-Glutamate [cytosol] + H+ [cytosol] + Phosphate [cytosol]
   Genes: NQ487_RS22595 [WP_006776636_1] and NQ487_RS22600 [WP_006776637_1]

36. L glutamate transport via proton symport  reversible
   L-Glutamate [extracellular space] + H+ [extracellular space] <-> L-Glutamate [cytosol] + H+ [cytosol]
   Genes: NQ487_RS24115 [WP_006772571_1]

37. Glucan transport via ATP transporter
   ATP [cytosol] + H2O [cytosol] + Beta-1,3/1,4-glucan (Barley, n=6, Glc beta1->3,4 Glc) [extracellular space] -> ADP [cytosol] + H+ [cytosol] + Phosphate [cytosol] + Beta-1,3/1,4-glucan (Barley, n=6, Glc beta1->3,4 Glc) [cytosol]

38. Glucan transport via ATP transporter
   ATP [cytosol] + H2O [cytosol] + Beta-1,3/1,4-glucan (Barley, n=4, Glc beta1->3,4 Glc) [extracellular space] -> ADP [cytosol] + H+ [cytosol] + Phosphate [cytosol] + Beta-1,3/1,4-glucan (Barley, n=4, Glc beta1->3,4 Glc) [cytosol]

39. Na+/glutamate symport
   L-Glutamate [extracellular space] + Sodium [extracellular space] -> L-Glutamate [cytosol] + Sodium [cytosol]
   Genes: NQ487_RS24115 [WP_006772571_1] or NQ487_RS02645 [WP_006775486_1]

40. Glycine betaine transport via proton symport, reversible
   Glycine betaine [extracellular space] + H+ [extracellular space] <-> Glycine betaine [cytosol] + H+ [cytosol]

41. Sn-Glycerol 3-phosphate transport via ABC system, EC 3.6.3.20
   ATP [cytosol] + H2O [cytosol] + Glycerol 3-phosphate [extracellular space] -> ADP [cytosol] + Glycerol 3-phosphate [cytosol] + H+ [cytosol] + Phosphate [cytosol]
   Genes: (NQ487_RS30160 [WP_006772019_1] and NQ487_RS14525 [WP_006776247_1] and WP_080552323.1) or (NQ487_RS24440 [WP_002591374_1] and NQ487_RS24195 [WP_006772589_1] and NQ487_RS10590 [WP_006775615_1] and NQ487_RS14525 [WP_006776247_1])

42. Hexadecanoate transport via proton symport
   H+ [periplasm] + Hexadecanoate (n-C16:0) [periplasm] -> H+ [cytosol] + Hexadecanoate (n-C16:0) [cytosol]

43. Hydroquinone transport inout via proton symport
   H+ [extracellular space] + Hydroquinone [extracellular space] <-> H+ [cytosol] + Hydroquinone [cytosol]

44. L-isoleucine transport via ABC system
   ATP [cytosol] + H2O [cytosol] + L-Isoleucine [extracellular space] -> ADP [cytosol] + H+ [cytosol] + L-Isoleucine [cytosol] + Phosphate [cytosol]
   Genes: NQ487_RS15280 [WP_006776052_1] and NQ487_RS15270 [WP_006776054_1] and NQ487_RS15265 [WP_006776055_1] and NQ487_RS15260 [WP_006776056_1] and NQ487_RS15275 [WP_039892877_1]

45. L isoleucine reversible transport via proton symport
   H+ [extracellular space] + L-Isoleucine [extracellular space] <-> H+ [cytosol] + L-Isoleucine [cytosol]
   Genes: brnQ [WP_039890828_1] or (NQ487_RS22345 [WP_006774287_1] and NQ487_RS22350 [WP_006774288_1])

46. Inositol transport in via ABC transport
   ATP [cytosol] + H2O [cytosol] + Myo-Inositol [extracellular space] -> ADP [cytosol] + H+ [cytosol] + Myo-Inositol [cytosol] + Phosphate [cytosol]
   Genes: NQ487_RS24440 [WP_002591374_1] and NQ487_RS12045 [WP_006774046_1] and NQ487_RS06130 [WP_006774472_1] and NQ487_RS13445 [WP_006776012_1]

47. Inositol transport in via proton symport
   H+ [extracellular space] + Myo-Inositol [extracellular space] <-> H+ [cytosol] + Myo-Inositol [cytosol]

48. Potassium ABC transporter, EC 3.6.3.12
   ATP [cytosol] + H2O [cytosol] + Potassium [extracellular space] -> ADP [cytosol] + H+ [cytosol] + Potassium [cytosol] + Phosphate [cytosol]
   Genes: kdpA [WP_006773114_1] and kdpB [WP_006775761_1] and kdpC [WP_006775762_1]

49. Potassium transport via uniport (facilitated diffusion)
   Potassium [extracellular space] -> Potassium [cytosol]
   Genes: NQ487_RS03485 [WP_006773119_1] and NQ487_RS03480 [WP_006773120_1]

50. Lactose transport via ABC system (import)
   ATP [cytosol] + H2O [cytosol] + Lactose [extracellular space] -> ADP [cytosol] + H+ [cytosol] + Lactose [cytosol] + Phosphate [cytosol]
   Genes: (NQ487_RS26235 [WP_006770684_1] and NQ487_RS02155 [WP_006771197_1] and NQ487_RS24195 [WP_006772589_1]) or (WP_006771645.1 and WP_006771646.1 and NQ487_RS23920 [WP_006774294_1])

51. L-leucine transport via ABC system
   ATP [cytosol] + H2O [cytosol] + L-Leucine [extracellular space] -> ADP [cytosol] + H+ [cytosol] + L-Leucine [cytosol] + Phosphate [cytosol]
   Genes: NQ487_RS15280 [WP_006776052_1] and NQ487_RS15270 [WP_006776054_1] and NQ487_RS15265 [WP_006776055_1] and NQ487_RS15260 [WP_006776056_1] and NQ487_RS15275 [WP_039892877_1]

52. L leucine reversible transport via proton symport
   H+ [extracellular space] + L-Leucine [extracellular space] <-> H+ [cytosol] + L-Leucine [cytosol]
   Genes: brnQ [WP_039890828_1] or (NQ487_RS22345 [WP_006774287_1] and NQ487_RS22350 [WP_006774288_1])

53. Laminoribiose transport via ABC-transporter
   ATP [cytosol] + H2O [cytosol] + Laminaribiose [extracellular space] -> ADP [cytosol] + H+ [cytosol] + Phosphate [cytosol] + Laminaribiose [cytosol]
   Genes: NQ487_RS12040 [WP_006774045_1] and NQ487_RS12045 [WP_006774046_1] and NQ487_RS18835 [WP_039892689_1]

54. Malate HNa lactate antiporter
   L-Lactate [cytosol] + Sodium [cytosol] + 2 H+ [extracellular space] + L-Malate [extracellular space] -> 2 H+ [cytosol] + L-Malate [cytosol] + L-Lactate [extracellular space] + Sodium [extracellular space]
   Genes: nhaC [WP_039893085_1]

55. L malate reversible transport via proton symport
   H+ [extracellular space] + L-Malate [extracellular space] <-> H+ [cytosol] + L-Malate [cytosol]
   Genes: NQ487_RS28670 [WP_006771261_1]

56. Maltose transport via ABC system, EC 3.6.3.19
   ATP [cytosol] + H2O [cytosol] + Maltose [extracellular space] -> ADP [cytosol] + H+ [cytosol] + Maltose [cytosol] + Phosphate [cytosol]
   Genes: (NQ487_RS02160 [WP_006771196_1] and WP_006772713.1 and NQ487_RS10460 [WP_006773083_1]) or (NQ487_RS07425 [WP_006772251_1] and NQ487_RS08020 [WP_006772296_1] and NQ487_RS25350 [WP_006773380_1]) or (NQ487_RS12040 [WP_006774045_1] and NQ487_RS12045 [WP_006774046_1] and NQ487_RS18835 [WP_039892689_1]) or (NQ487_RS07200 [WP_006774229_1] and WP_006776255.1 and NQ487_RS18835 [WP_039892689_1]) or (NQ487_RS10560 [WP_006776421_1] and NQ487_RS10565 [WP_006776422_1] and NQ487_RS15025 [WP_006777003_1])

57. MALTHPabc
   ATP [cytosol] + H2O [cytosol] + Maltoheptaose [extracellular space] -> ADP [cytosol] + H+ [cytosol] + Maltoheptaose [cytosol] + Phosphate [cytosol]
   Genes: NQ487_RS10560 [WP_006776421_1] and NQ487_RS10565 [WP_006776422_1] and NQ487_RS15025 [WP_006777003_1]

58. Maltotriose transport via ABC system, EC 3.6.3
   ATP [cytosol] + H2O [cytosol] + Maltotriose [extracellular space] -> ADP [cytosol] + H+ [cytosol] + Maltotriose [cytosol] + Phosphate [cytosol]
   Genes: NQ487_RS12040 [WP_006774045_1] and NQ487_RS12045 [WP_006774046_1] and NQ487_RS18835 [WP_039892689_1]

59. D-mannose transport via PEP:Pyr PTS
   Phosphoenolpyruvate [cytosol] + D-Mannose [extracellular space] -> D-Mannose 6-phosphate [cytosol] + Pyruvate [cytosol]
   Genes: NQ487_RS13235 [WP_006776482_1] or (ptsP [WP_006773141_1] and NQ487_RS21290 [WP_022032859_1] and NQ487_RS22920 [WP_022033729_1])

60. Mannotetraose transport via ABC transporter
   ATP [cytosol] + H2O [cytosol] + Mannotetraose [extracellular space] -> ADP [cytosol] + H+ [cytosol] + Phosphate [cytosol] + Mannotetraose [cytosol]

61. Melibiose transport via ABC system (import)
   ATP [cytosol] + H2O [cytosol] + Melibiose [extracellular space] -> ADP [cytosol] + H+ [cytosol] + Melibiose [cytosol] + Phosphate [cytosol]
   Genes: NQ487_RS12040 [WP_006774045_1] and NQ487_RS12045 [WP_006774046_1] and NQ487_RS18835 [WP_039892689_1]

62. L-methionine transport via ABC system
   ATP [cytosol] + H2O [cytosol] + L-Methionine [extracellular space] -> ADP [cytosol] + H+ [cytosol] + L-Methionine [cytosol] + Phosphate [cytosol]
   Genes: (WP_006776387.1 and NQ487_RS21725 [WP_006776846_1] and NQ487_RS12860 [WP_022033630_1]) or (NQ487_RS21250 [WP_006772790_1] and NQ487_RS17020 [WP_006777545_1] and NQ487_RS17010 [WP_006777958_1] and WP_050797889.1)

63. Magnesium transport via ABC system, EC 3.6.3.2
   ATP [cytosol] + H2O [cytosol] + Magnesium [extracellular space] -> ADP [cytosol] + H+ [cytosol] + Magnesium [cytosol] + Phosphate [cytosol]
   Genes: NQ487_RS04825 [WP_006770799_1]

64. Magnesium transport in/out via permease (no H+)
   Magnesium [extracellular space] -> Magnesium [cytosol]
   Genes: WP_006776026.1 or NQ487_RS10530 [WP_006777256_1]

65. Manganese transport in via proton symport
   H+ [extracellular space] + Mn2+ [extracellular space] -> H+ [cytosol] + Mn2+ [cytosol]
   Genes: NQ487_RS30330 [WP_006773313_1]

66. Molybdate transport via ABC system, EC 3.6.3.29
   ATP [cytosol] + H2O [cytosol] + Molybdate [extracellular space] -> ADP [cytosol] + H+ [cytosol] + Molybdate [cytosol] + Phosphate [cytosol]
   Genes: WP_039894607.1 or (NQ487_RS08190 [WP_006773274_1] and modA [WP_006773276_1] and modB [WP_022032367_1])

67. Methanesulfonate transport via ABC system
   ATP [cytosol] + H2O [cytosol] + Methanesulfonate [extracellular space] -> ADP [cytosol] + H+ [cytosol] + Methanesulfonate [cytosol] + Phosphate [cytosol]
   Genes: NQ487_RS08460 [WP_006774577_1] and NQ487_RS08445 [WP_006774580_1] and NQ487_RS15400 [WP_006775808_1]

68. Sodium proton antiporter (H:NA is 2)
   Sodium [cytosol] + 2 H+ [extracellular space] -> 2 H+ [cytosol] + Sodium [extracellular space]
   Genes: NQ487_RS29815 [WP_039891824_1] and nhaC [WP_039893085_1]

69. O-antigen unit (O5) translocase
   H+ [periplasm] + Undecaprenyl diphosphate galactose-rhamnose-mannose-abequose-acetyl [cytosol] -> H+ [cytosol] + Undecaprenyl diphosphate galactose-rhamnose-mannose-abequose-acetyl [periplasm]

70. O-antigen unit (O5) translocase
   Undecaprenyl diphosphate galactose-rhamnose-mannose-abequose-acetyl [periplasm] -> Undecaprenyl diphosphate galactose-rhamnose-mannose-abequose-acetyl [extracellular space]

71. Octadecanoate transport via proton symport
   H+ [periplasm] + Octadecanoate (n-C18:0) [periplasm] -> H+ [cytosol] + Octadecanoate (n-C18:0) [cytosol]

72. Octadecenoate transport via proton symport
   H+ [periplasm] + Octadecenoate (n-C18:1) [periplasm] -> H+ [cytosol] + Octadecenoate (n-C18:1) [cytosol]

73. Pdima translocase
   Phthiocerol dimycocerosate A (Mtb) [cytosol] -> Phthiocerol dimycocerosate A (Mtb) [extracellular space]

74. Phosphate transport via ABC system, EC 3.6.3.27
   ATP [cytosol] + H2O [cytosol] + Phosphate [extracellular space] -> ADP [cytosol] + H+ [cytosol] + 2 Phosphate [cytosol]
   Genes: pstB [WP_006775498_1] or (pstC [WP_006775496_1] and pstA [WP_006775497_1] and pstB [WP_006775498_1] and NQ487_RS02620 [WP_022030594_1])

75. Phosphate transport in/out via three Na+ symporter
   3 Sodium [extracellular space] + Phosphate [extracellular space] -> 3 Sodium [cytosol] + Phosphate [cytosol]
   Genes: NQ487_RS06710 [WP_006773222_1]

76. L-proline transport via ABC system
   ATP [cytosol] + H2O [cytosol] + L-Proline [extracellular space] -> ADP [cytosol] + H+ [cytosol] + Phosphate [cytosol] + L-Proline [cytosol]
   Genes: (WP_006770779.1 and NQ487_RS23290 [WP_039890922_1]) or (NQ487_RS04755 [WP_006770781_1] and NQ487_RS28985 [WP_006773620_1])

77. D-ribose transport via ABC system, EC 3.6.3.17
   ATP [cytosol] + H2O [cytosol] + D-Ribose [extracellular space] -> ADP [cytosol] + H+ [cytosol] + Phosphate [cytosol] + D-Ribose [cytosol]
   Genes: NQ487_RS10560 [WP_006776421_1] and NQ487_RS10565 [WP_006776422_1] and NQ487_RS15025 [WP_006777003_1]

78. Riboflavin transport in via proton symport
   H+ [extracellular space] + Riboflavin [extracellular space] -> H+ [cytosol] + Riboflavin [cytosol]
   Genes: NQ487_RS20165 [WP_006775602_1]

79. Salicin transport via PEP:Pyr PTS
   Phosphoenolpyruvate [cytosol] + Salicin [extracellular space] -> Pyruvate [cytosol] + Salicin 6-phosphate [cytosol]
   Genes: ptsP [WP_006773141_1] and NQ487_RS07035 [WP_006774007_1] and NQ487_RS21290 [WP_022032859_1]

80. Sulfate transport in via proton symport
   H+ [extracellular space] + Sulfate [extracellular space] -> H+ [cytosol] + Sulfate [cytosol]
   Genes: WP_006776302.1

81. Sulfur diffusion
   Sulfur [extracellular space] <-> Sulfur [cytosol]
   Genes: none (spontaneous)

82. Sulfoacetate transport via ABC system
   ATP [cytosol] + H2O [cytosol] + Sulfoacetate [extracellular space] -> ADP [cytosol] + H+ [cytosol] + Phosphate [cytosol] + Sulfoacetate [cytosol]
   Genes: NQ487_RS08460 [WP_006774577_1] and NQ487_RS08445 [WP_006774580_1] and NQ487_RS15400 [WP_006775808_1]

83. Taurine transport via ABC system, EC 3.6.3.36
   ATP [cytosol] + H2O [cytosol] + Taurine [extracellular space] -> ADP [cytosol] + H+ [cytosol] + Phosphate [cytosol] + Taurine [cytosol]
   Genes: (NQ487_RS25915 [WP_006770615_1] and NQ487_RS25920 [WP_006770616_1] and NQ487_RS25910 [WP_039890173_1]) or (NQ487_RS08460 [WP_006774577_1] and NQ487_RS08445 [WP_006774580_1] and NQ487_RS15400 [WP_006775808_1])

84. Trehalose  transport via ABC system
   ATP [cytosol] + H2O [cytosol] + Trehalose [extracellular space] -> ADP [cytosol] + H+ [cytosol] + Phosphate [cytosol] + Trehalose [cytosol]
   Genes: NQ487_RS10560 [WP_006776421_1] and NQ487_RS10565 [WP_006776422_1] and NQ487_RS15025 [WP_006777003_1]

85. Tetradecanoate transport via proton symport
   H+ [periplasm] + Tetradecanoate (n-C14:0) [periplasm] -> H+ [cytosol] + Tetradecanoate (n-C14:0) [cytosol]

86. Urate permease
   H+ [extracellular space] + Urate [extracellular space] <-> H+ [cytosol] + Urate [cytosol]
   Genes: NQ487_RS28260 [WP_006774392_1]

87. L-valine transport via ABC system
   ATP [cytosol] + H2O [cytosol] + L-Valine [extracellular space] -> ADP [cytosol] + H+ [cytosol] + Phosphate [cytosol] + L-Valine [cytosol]
   Genes: NQ487_RS15280 [WP_006776052_1] and NQ487_RS15270 [WP_006776054_1] and NQ487_RS15265 [WP_006776055_1] and NQ487_RS15260 [WP_006776056_1] and NQ487_RS15275 [WP_039892877_1]

88. L valine reversible transport via proton symport
   H+ [extracellular space] + L-Valine [extracellular space] <-> H+ [cytosol] + L-Valine [cytosol]
   Genes: brnQ [WP_039890828_1] or (NQ487_RS22345 [WP_006774287_1] and NQ487_RS22350 [WP_006774288_1])

89. Xanthine transport in via proton symport
   H+ [extracellular space] + Xanthine [extracellular space] -> H+ [cytosol] + Xanthine [cytosol]
   Genes: NQ487_RS28260 [WP_006774392_1] or NQ487_RS02625 [WP_022030593_1]

90. Xylotriose ABC transport
   ATP [cytosol] + H2O [cytosol] + Xylotriose [extracellular space] -> ADP [cytosol] + H+ [cytosol] + Phosphate [cytosol] + Xylotriose [cytosol]

91. D-xylose transport via ABC system
   ATP [cytosol] + H2O [cytosol] + D-Xylose [extracellular space] -> ADP [cytosol] + H+ [cytosol] + Phosphate [cytosol] + D-Xylose [cytosol]
   Genes: (WP_006770835.1 and NQ487_RS02725 [WP_006772181_1] and NQ487_RS02735 [WP_039891063_1]) or (NQ487_RS10560 [WP_006776421_1] and NQ487_RS10565 [WP_006776422_1] and NQ487_RS15025 [WP_006777003_1])

92. Oligo-xylan ABC transport
   ATP [cytosol] + H2O [cytosol] + Xylan (4 backbone units, 1 glcur side chain) [extracellular space] -> ADP [cytosol] + H+ [cytosol] + Phosphate [cytosol] + Xylan (4 backbone units, 1 glcur side chain) [cytosol]

93. Xylobiose ABC transport
   ATP [cytosol] + H2O [cytosol] + Xylobiose [extracellular space] -> ADP [cytosol] + H+ [cytosol] + Phosphate [cytosol] + Xylobiose [cytosol]

94. Cobalt transport via ABC system
   ATP [cytosol] + H2O [cytosol] + Co2+ [extracellular space] -> ADP [cytosol] + Co2+ [cytosol] + H+ [cytosol] + Phosphate [cytosol]
   Genes: (NQ487_RS06765 [WP_006773210_1] and NQ487_RS06760 [WP_006773211_1]) or (NQ487_RS26745 [WP_006771843_1] and NQ487_RS26755 [WP_006771845_1] and NQ487_RS26750 [WP_022031116_1]) or (cbiQ [WP_006774867_1] and NQ487_RS29945 [WP_006774868_1] and NQ487_RS29935 [WP_039892107_1])

95. Cobalt (Co+2) transport via diffusion (extracellular to cytoplasm)
   Co2+ [cytosol] <-> Co2+ [extracellular space]
   Genes: NQ487_RS10530 [WP_006777256_1]

96. Copper transport via ABC system, EC 3.6.3.4
   ATP [cytosol] + H2O [cytosol] + Cu2+ [extracellular space] -> ADP [cytosol] + Cu2+ [cytosol] + H+ [cytosol] + Phosphate [cytosol]
   Genes: NQ487_RS10330 [WP_006773054_1]

97. Copper export via ATPase, EC 3.6.3.4
   ATP [cytosol] + Cu2+ [cytosol] + H2O [cytosol] -> ADP [cytosol] + H+ [cytosol] + Phosphate [cytosol] + Cu2+ [extracellular space]
   Genes: NQ487_RS10330 [WP_006773054_1] or NQ487_RS21045 [WP_039892363_1]